1918507.0 (lanl/friendlyNets): Citrate cycle (TCA cycle)
Organism: Candidatus Phosphitivorax anaerolimi
9 reactions and 6 genes.
The model file names no subsystems; reactions are grouped by the subsystem or pathway that their identifiers have in BiGG, VMH, KEGG or MetaCyc, so a group may be only a fragment of its pathway.

- ATP + Pyruvate + H2CO3 => Oxaloacetate + ADP + Phosphate + H+ in the cytosol. Pyruvate:carbon-dioxide ligase (ADP-forming) (EC 6.4.1.1), encoded by MDA3785528.1.
- L-Malate + NAD <=> NADH + Oxaloacetate + H+ in the cytosol. (S)-malate:NAD+ oxidoreductase (EC 1.1.1.299, 1.1.1.37), encoded by MDA3786680.1.
- H2O + Acetyl-CoA + Oxaloacetate => CoA + H+ + Citrate in the cytosol. acetyl-CoA:oxaloacetate C-acetyltransferase (thioester-hydrolysing) (EC 2.3.3.1, 2.3.3.16, 2.3.3.3), encoded by MDA3786503.1.
- Citrate <=> H2O + cis-Aconitate in the cytosol. citrate hydro-lyase (cis-aconitate-forming) (EC 4.2.1.3, 4.2.1.4), encoded by MDA3786792.1.
- Isocitrate <=> cis-Aconitate + H2O in the cytosol. isocitrate hydro-lyase (cis-aconitate-forming) (EC 4.2.1.3), encoded by MDA3786792.1.
- L-Malate <=> H2O + Fumarate in the cytosol. (S)-malate hydro-lyase (fumarate-forming) (EC 4.2.1.2), encoded by MDA3785837.1.
- Isocitrate + NADP <=> NADPH + H+ + Oxalosuccinate in the cytosol. Isocitrate:NADP+ oxidoreductase (decarboxylating) (EC 1.1.1.42), encoded by MDA3785285.1.
- Oxalosuccinate + H+ => CO2 + 2-Oxoglutarate in the cytosol. oxalosuccinate carboxy-lyase (2-oxoglutarate-forming) (EC 1.1.1.42, 4.1.1.-), encoded by MDA3785285.1.
- ATP + CoA + Succinate => Succinyl-CoA + ADP + Phosphate in the cytosol. Succinate:CoA ligase (ADP-forming) (EC 6.2.1.5), no gene assigned.